Thiamine metabolism in Homo sapiens
Subsystem of blankName (saracardoso/Metabolic_Models), a genome-scale metabolic model of Homo sapiens. It holds 6 reactions and 3 genes.

1. MAR08744
   H2O + thiamin-PP → H+ + Pi + thiamin-P  (mitochondria)
   Genes: NTPCR
   KEGG R00615; MetaNetX MNXR104756 Closed in the default model.

2. MAR04204, EC 2.7.6.2
   ATP + thiamin → AMP + H+ + thiamin-PP  (cytosol)
   Genes: TPK1
   Rhea 11577, 11576; KEGG R00619; MetaNetX MNXR104886

3. MAR04206, EC 2.7.6.2
   ATP + thiamin-PP → ADP + thiamin-PPP  (cytosol)
   Genes: TPK1
   Rhea 11241, 11240; KEGG R00616; MetaNetX MNXR104888 Closed in the default model.

4. MAR04207, EC 3.6.1.28
   H2O + thiamin-PPP → H+ + Pi + thiamin-PP  (cytosol)
   Genes: THTPA
   Rhea 11745, 11744; KEGG R00618; MetaNetX MNXR104825 Closed in the default model.

5. MAR04208, EC 3.6.1.15
   H2O + thiamin-PP → H+ + Pi + thiamin-P  (cytosol)
   Genes: NTPCR
   KEGG R00615; MetaNetX MNXR104756 Closed in the default model.

6. MAR08748
   H2O + thiamin-P → Pi + thiamin  (cytosol)
   KEGG R02135; MetaNetX MNXR104823 Closed in the default model.